AGORA2 Escherichia coli P0305260 12: Propanoate metabolism
Organism: Escherichia coli P0305260 12
11 reactions and 13 genes.

1. Acetoacetyl Coenzyme A:Acetate Coa-Transferase, EC 6.2.1.16
   Acetoacetate + ATP + CoA => Acetoacetyl-CoA + AMP + Diphosphate  (cytosol)
   Genes: ECP030526012_RS09860 and unknown gene

2. Methylmalonyl-CoA mutase, EC 5.4.99.2
   Succinyl-CoA <=> (R)-methylmalonyl-CoA(5-)  (cytosol)
   Genes: ECP030526012_RS15805

3. 2-Oxobutanoate formate lyase, EC 2.3.1.54
   2-Oxobutanoate + CoA => Formate + Propanoyl-CoA  (cytosol)
   Genes: (ECP030526012_RS04270 or ECP030526012_RS16890 or ECP030526012_RS21235) or ECP030526012_RS16890

4. 2-Methylcitrate Synthase, EC 2.3.3.5
   H2O + Oxaloacetate + Propanoyl-CoA => 2-methylcitrate(3-) + CoA + H+  (cytosol)
   Genes: ECP030526012_RS07025

5. 2-methylcitrate dehydratase, EC 4.2.1.79
   2-methylcitrate(3-) => (Z)-but-2-ene-1,2,3-tricarboxylate + H2O  (cytosol)
   Genes: ECP030526012_RS07030

6. 2-methylisocitrate dehydratase, EC 4.2.1.99
   (Z)-but-2-ene-1,2,3-tricarboxylate + H2O => (2S,3R)-3-hydroxybutane-1,2,3-tricarboxylate  (cytosol)

7. methylisocitrate lyase, EC 4.1.3.30
   (2S,3R)-3-hydroxybutane-1,2,3-tricarboxylate <=> Pyruvate + Succinate  (cytosol)
   Genes: ECP030526012_RS07020

8. Phosphate acetyltransferase, EC 2.3.1.8
   phosphate + Propanoyl-CoA => CoA + Propanoyl phosphate  (cytosol)
   Genes: ECP030526012_RS12775

9. Propionate kinase, EC 2.7.2.1
   ADP + Propanoyl phosphate <=> ATP + Propionate  (cytosol)
   Genes: (ECP030526012_RS12770 or ECP030526012_RS16895) or ECP030526012_RS16895

10. Acetate Coenzyme A Ligase (ADP-Forming), EC 6.2.1.13
   ATP + CoA + Propionate => ADP + phosphate + Propanoyl-CoA  (cytosol)
   Genes: ECP030526012_RS21865 and ECP030526012_RS07035

11. Acetyl Coenzyme A Synthase (Propionate), EC 6.2.1.17
   ATP + CoA + Propionate => AMP + Propanoyl-CoA + Diphosphate  (cytosol)
   Genes: ECP030526012_RS07035

Genes: ECP030526012_RS09860, ECP030526012_RS21865, ECP030526012_RS07035, ECP030526012_RS07030, ECP030526012_RS07020, ECP030526012_RS07025, ECP030526012_RS15805, ECP030526012_RS04270, ECP030526012_RS16890, ECP030526012_RS21235, ECP030526012_RS12770, ECP030526012_RS16895, ECP030526012_RS12775